One subsystem of Model Exported from COBRA Toolbox (emilpaulitz/PCM), a genome-scale metabolic model of an organism or community that the file does not name: 11 reactions and 7 genes.

reaction | equation | compartment | EC | gene rule | PMID
CDP-ME_kinase | Adenosine 5-triphosphate + 4-Cytidine_5-diphospho-2-C-methyl-D-erythritol + 0.487235 prot_G00604 -> Adenosine 5-diphosphate + H+, proton + 2-Phospho-4-cytidine_5-diphospho-2-C-methyl-D-erythritol | chloroplast | 2.7.1.148 | ATYo_0_2G25980 | -
1-deoxy-D-xylulose-5-phosphate_isomeroreductase (reversible) | NADPH + H+, proton + 1-Deoxy-D-xylulose_5-phosphate + 2.7279 prot_G01222 -> NADP+ + 2-C-Methyl-D-erythritol_4-phosphate | chloroplast | 1.1.1.267 | ATYo_0_5G61350 | -
1-deoxy-D-xylulose-5-phosphate_isomeroreductase | NADP+ + 2-C-Methyl-D-erythritol_4-phosphate + 2.7279 prot_G01222 -> NADPH + H+, proton + 1-Deoxy-D-xylulose_5-phosphate | chloroplast | 1.1.1.267 | ATYo_0_5G61350 | -
1-deoxy-D-xylulose-5-phosphate_synthase | Pyruvate + H+, proton + Glyceraldehyde 3-phosphate + 33.4733 prot_G01192 -> 1-Deoxy-D-xylulose_5-phosphate + CO2, carbon dioxide | chloroplast | 2.2.1.7 | ATYo_0_4G22990 | -
2-C-methyl-D-erythritol 4-phosphate cytidylyltransferase | H+, proton + 2-C-Methyl-D-erythritol_4-phosphate + Cytidine triphosphate + 0.310545 prot_G00547 -> Diphosphate, Pyrophosphate + 4-Cytidine_5-diphospho-2-C-methyl-D-erythritol | chloroplast | 2.7.7.60 | ATYo_0_2G11310 | -
2-C-methyl-D-erythritol_4-phosphate_cytidylyltransferase (reversible) | Diphosphate, Pyrophosphate + 4-Cytidine_5-diphospho-2-C-methyl-D-erythritol + 0.310545 prot_G00547 -> H+, proton + 2-C-Methyl-D-erythritol_4-phosphate + Cytidine triphosphate | chloroplast | 2.7.7.60 | ATYo_0_2G11310 | -
2-Phospho-4-(cytidine 5'-diphospho)-2-C-methyl-D-erythritol CMP-lyase (cyclizing) | 2-Phospho-4-cytidine_5-diphospho-2-C-methyl-D-erythritol + 2.29444 prot_G00131 -> 2-C-Methyl-D-erythritol 2 4-cyclodiphosphate + Cytidine 5-monophosphate | chloroplast | 4.6.1.12 | ATYo_0_1G56950 | -
isopentenyl-diphosphate Delta3-Delta2-isomerase | [PR0101] Isopentenyl_diphosphate + 0.000255203 prot_G00767 -> Dimethylallyl_diphosphate | chloroplast | 5.3.3.2 | ATYo_0_3G11860 | -
isopentenyl-diphosphate Delta3-Delta2-isomerase (reversible) | Dimethylallyl_diphosphate + 0.000255203 prot_G00767 -> [PR0101] Isopentenyl_diphosphate | chloroplast | 5.3.3.2 | ATYo_0_3G11860 | -
isopentenyl-diphosphate Delta3-Delta2-isomerase | [PR0101] Isopentenyl_diphosphate + 0.000257832 prot_G01399 -> Dimethylallyl_diphosphate | chloroplast | 5.3.3.2 | ATYo_0_5G24090 | -
isopentenyl-diphosphate Delta3-Delta2-isomerase (reversible) | Dimethylallyl_diphosphate + 0.000257832 prot_G01399 -> [PR0101] Isopentenyl_diphosphate | chloroplast | 5.3.3.2 | ATYo_0_5G24090 | -

Genes: ATYo_0_2G25980, ATYo_0_5G61350, ATYo_0_4G22990, ATYo_0_2G11310, ATYo_0_3G11860, ATYo_0_5G24090, ATYo_0_1G56950

Subsystem: MetaCyc:methylerythritol phosphate pathway I